Organism: Pseudomonas aeruginosa
Category: Metabolic
Propagated by homology from PW001745

## Description
Phospholipids are membrane components in P. aeruginosa. All phospholipids contain sn-glycerol-3-phosphate esterified with fatty acids at the sn-1 and sn-2 positions. The reaction starts from a glycerone phosphate (dihydroxyacetone phosphate) produced in glycolysis. The glycerone phosphate is transformed into an sn-glycerol 3-phosphate (glycerol 3 phosphate) by NADPH-driven glycerol-3-phosphate dehydrogenase. sn-Glycerol 3-phosphate is transformed to a 1-acyl-sn-glycerol 3-phosphate (lysophosphatidic acid). This can be achieved by an sn-glycerol-3-phosphate acyltransferase that interacts either with a long-chain acyl-CoA or with an acyl-[acp]. The 1-acyl-sn-glycerol 3-phosphate is transformed into a 1,2-diacyl-sn-glycerol 3-phosphate (phosphatidic acid) through a 1-acylglycerol-3-phosphate O-acyltransferase. This compound is then converted into a CPD-diacylglycerol through a CTP phosphatidate cytididyltransferase. CPD-diacylglycerol can be transformed either into an L-1-phosphatidylserine or an L-1-phosphatidylglycerol-phosphate through a phosphatidylserine synthase or a phosphatidylglycerophosphate synthase, respectively. The L-1-phosphatidylserine transforms into L-1-phosphatidylethanolamine through a phosphatidylserine decarboxylase. On the other hand, L-1-phosphatidylglycerol-phosphate gets transformed into an L-1-phosphatidyl-glycerol through a phosphatidylglycerophosphatase. These 2 products combine to produce a cardiolipin and an ethanolamine. The L-1 phosphatidyl-glycerol can also interact with cardiolipin synthase resulting in a glycerol and a cardiolipin.

## Reactions
1. Dihydroxyacetone phosphate + Hydrogen Ion + NADPH => NADP + Glycerol 3-phosphate; catalysed by glycerol-3-phosphate dehydrogenase (aerobic); EC 1.1.1.94
2. acyl-[acp] + Glycerol 3-phosphate => a holo-[acyl-carrier protein] + LPA(16:0/0:0); catalysed by Glycerol-3-phosphate acyltransferase (plsB); EC 2.3.1.15
3. LPA(16:0/0:0) + acyl-[acp] => PA(16:0/15:0) + a holo-[acyl-carrier protein]; EC 2.3.1.51
4. PA(16:0/15:0) + Cytidine triphosphate + Hydrogen Ion => CDP-DG(16:0/15:0) + Pyrophosphate
5. CDP-DG(16:0/15:0) + L-Serine => Cytidine monophosphate + Hydrogen Ion + PS(16:0/15:0)
6. Hydrogen Ion + PS(16:0/15:0) => PE(16:0/15:0) + Carbon dioxide; catalysed by Phosphatidylserine decarboxylase proenzyme (psd)
7. CDP-DG(16:0/15:0) + Glycerol 3-phosphate => Cytidine monophosphate + PGP(16:0/15:0) + Hydrogen Ion; EC 2.7.8.5
8. Water + PGP(16:0/15:0) => PG(16:0/15:0) + Phosphate; catalysed by phosphatidylglycerophosphatase
9. 2 PG(16:0/15:0) => Glycerol + CL(16:0/15:0/16:0/15:0); catalysed by cardiolipin synthase (clsA); EC 2.7.8.-
10. PG(16:0/15:0) + PE(16:0/15:0) => Ethanolamine + CL(16:0/15:0/16:0/15:0)
11. Pentadecanoyl-CoA + LPA(16:0/0:0) => Coenzyme A + PA(16:0/15:0)
12. Palmityl-CoA + Glycerol 3-phosphate => Coenzyme A + LPA(16:0/0:0); catalysed by Glycerol-3-phosphate acyltransferase (plsB)

## Linked pathways
Glycolysis and Pyruvate Dehydrogenase (SMP0000807) via Dihydroxyacetone phosphate

## Proteins
Cardiolipin synthase A (clsA, B7V5T6); acyl-[acp]; Phosphatidylserine decarboxylase proenzyme (psd, A6VD70); Glycerol-3-phosphate acyltransferase (plsB, B7V2U0)

## Metabolites
CDP-DG(16:0/15:0); CL(16:0/15:0/16:0/15:0); Carbon dioxide; Coenzyme A; Cytidine monophosphate; Cytidine triphosphate; Dihydroxyacetone phosphate; Ethanolamine; Glycerol; Glycerol 3-phosphate; Hydrogen Ion; L-Serine; LPA(16:0/0:0); NADP; NADPH; PA(16:0/15:0); PE(16:0/15:0); PG(16:0/15:0); PGP(16:0/15:0); PS(16:0/15:0); Palmityl-CoA; Pentadecanoyl-CoA; Phosphate; Pyrophosphate; Water; a holo-[acyl-carrier protein]

Pathway: Phospholipid Biosynthesis CL(16:0/15:0/16:0/15:0) (SMP0122043, PW123351)